1816695.3 (emmamglass/ProbioticsAndWomensHealth): Pantothenate and CoA biosynthesis
Organism: Bacillus tuaregi
15 reactions and 21 genes.
The model file names no subsystems; reactions are grouped by the subsystem or pathway that their identifiers have in BiGG, VMH, KEGG or MetaCyc, so a group may be only a fragment of its pathway.
The model names genes by KEGG entries, such as pnp:IJ22_50160. These are probably homologs, not this organism's own genes.

- 2 Pyruvate + H+ → CO2 + ALCTT in the cytosol. Acetolactate Synthase (EC 2.2.1.6), encoded by pnp:IJ22_50160 or bmet:BMMGA3_12765 or pmad:BAY61_12515 or gjf:M493_03955 or bmet:BMMGA3_12760.
- ALCTT + NADPH + H+ ⇌ 2,3-Dihydroxy-isovalerate + NADP in the cytosol. 2,3-Dihydroxy-3-Methylbutanoate:Nadp+ Oxidoreductase (Isomerizing) (EC 1.1.1.86), encoded by bmet:BMMGA3_12755.
- 2,3-Dihydroxy-isovalerate → H2O + 3-Methyl-2-oxobutanoate in the cytosol. 2,3-Dihydroxy-3-methylbutanoate hydro-lyase (EC 4.2.1.9), encoded by pbut:DTO10_01605.
- H2O + 3-Methyl-2-oxobutanoate + 5-10-Methylenetetrahydrofolate ⇌ Tetrahydrofolate + 2-Dehydropantoate in the cytosol. 3-CH3-2-OXOBUTANOATE-OH-CH3-XFER-RXN (EC 2.1.2.11), encoded by gst:HW35_03220.
- Pantoate + NADP ⇌ 2-Dehydropantoate + NADPH + H+ in the cytosol. (R)-Pantoate:NADP+ 2-oxidoreductase (EC 1.1.1.169), encoded by cni:Calni_0201 or baci:B1NLA3E_06045 or bfd:NCTC4823_01657.
- apo-ACP + CoA ⇌ ACP + Adenosine 3-5-bisphosphate in the cytosol. CoA:apo-[acyl-carrier-protein] pantetheinephosphotransferase (EC 2.7.8.-, 2.7.8.7), encoded by baci:B1NLA3E_00925.
- Pantetheine + ATP ⇌ Phosphopantetheine + ADP + H+ in the cytosol. ATP:pantothenate 4'-phosphotransferase (EC 2.7.1.33, 2.7.1.34), encoded by bon:A361_00430.
- Phosphopantetheine + ATP → PPi + Dephospho-CoA in the cytosol. Pantetheine-Phosphate Adenylyltransferase (EC 2.7.7.3), encoded by bmet:BMMGA3_05545 or thp:BG95_06055.
- ATP + Dephospho-CoA → ADP + CoA + H+ in the cytosol. Dephospho-Coa Kinase (EC 2.7.1.24), encoded by bon:A361_22130 or jte:ASJ30_08405 or afs:AFR_10460.
- H2O + Dephospho-CoA ⇌ AMP + 2 H+ + Phosphopantetheine in the cytosol. Dephospho-CoA nucleotidohydrolase (EC 3.6.1.9), encoded by mpri:MP3633_2792.
- N-Pantothenoylcysteine + ATP ⇌ ADP + H+ + (R)-4'-Phosphopantothenoyl-L-cysteine in the cytosol. ATP:pantothenate 4'-phosphotransferase (EC 2.7.1.33), encoded by bon:A361_00430.
- (R)-4'-Phosphopantothenoyl-L-cysteine + H+ → CO2 + Phosphopantetheine in the cytosol. N-[(R)-4'-Phosphopantothenoyl]-L-cysteine carboxy-lyase (EC 4.1.1.36), encoded by ast:Asulf_00329 or bmet:BMMGA3_05860.
- H2O [cytosol] + ATP [cytosol] + PAN [extracellular] → ADP [cytosol] + Phosphate [cytosol] + H+ [cytosol] + PAN [cytosol]. ATP:pantothenate 4-phosphotransferase, no gene assigned.
- PAN + ATP ⇌ ADP + H+ + 4-phosphopantothenate in the cytosol. ATP:pantothenate 4'-phosphotransferase (EC 2.7.1.33), encoded by bon:A361_00430.
- 4-phosphopantothenate + CTP + L-Cysteine → PPi + CMP + 2 H+ + (R)-4'-Phosphopantothenoyl-L-cysteine in the cytosol. (R)-4'-Phosphopantothenate:L-Cysteine Ligase (EC 6.3.2.5), encoded by ast:Asulf_00329 or bmet:BMMGA3_05860.